Organism: Acinetobacter baylyi (strain ATCC 33305 / BD413 / ADP1)
Category: Metabolite Pathway / Metabolic
Propagated by homology from SMP0631074

Summary:
Phospholipids are membrane components in E. coli. The major phospholipids of E. coli are phosphatidylethanolamine, phosphatidylglycerol, and cardiolipin. All phospholipids contain sn-glycerol-3-phosphate esterified with fatty acids at the sn-1 and sn-2 positions. The reaction starts from a glycerone phosphate (dihydroxyacetone phosphate) produced in glycolysis. The glycerone phosphate is transformed into an sn-glycerol 3-phosphate (glycerol 3 phosphate) by NADPH-driven glycerol-3-phosphate dehydrogenase. sn-Glycerol 3-phosphate is transformed to a 1-acyl-sn-glycerol 3-phosphate (lysophosphatidic acid). This can be achieved by an sn-glycerol-3-phosphate acyltransferase that interacts either with a long-chain acyl-CoA or with an acyl-[acp]. The 1-acyl-sn-glycerol 3-phosphate is transformed into a 1,2-diacyl-sn-glycerol 3-phosphate (phosphatidic acid) through a 1-acylglycerol-3-phosphate O-acyltransferase. This compound is then converted into a CPD-diacylglycerol through a CTP phosphatidate cytididyltransferase. CPD-diacylglycerol can be transformed either into an L-1-phosphatidylserine or an L-1-phosphatidylglycerol-phosphate through a phosphatidylserine synthase or a phosphatidylglycerophosphate synthase, respectively. The L-1-phosphatidylserine transforms into L-1-phosphatidylethanolamine through a phosphatidylserine decarboxylase. On the other hand, L-1-phosphatidylglycerol-phosphate gets transformed into an L-1-phosphatidyl-glycerol through a phosphatidylglycerophosphatase. These 2 products combine to produce a cardiolipin and an ethanolamine. The L-1 phosphatidyl-glycerol can also interact with cardiolipin synthase resulting in a glycerol and a cardiolipin.

Pathway: Cardiolipin Biosynthesis CL(4:0/16:1(9Z)/4:0/16:1(9Z)) (SMP0671577)